Alternate Carbon and Nitrogen source, Dipeptide Metabolism in an organism or community that the file does not name
Subsystem of SRR9220559.asm1 (Gibbons-Lab/2021_microbiome_course_data), a genome-scale metabolic model of an organism or community that the file does not name. It holds 14 reactions and 2 genes.
The model file names no subsystems; reactions are grouped by the subsystem or pathway that their identifiers have in BiGG, VMH, KEGG or MetaCyc, so a group may be only a fragment of its pathway.

reaction | equation | compartment | EC | gene rule | PMID
1 Pyrroline 2 carboxylate cyclation | 5-Amino-2-oxopentanoate ⇌ 1-Pyrroline-2-carboxylate + H2O + H+ | cytosol | - | none (spontaneous) | -
Aminopeptidase  Ala His | L alaninylhistidine + H2O → L-Alanine + L-Histidine | cytosol | - | k141_18_24 or k141_227_124 | -
Aminopeptidase  Ala Leu | L alaninylleucine + H2O → L-Alanine + L-Leucine | cytosol | - | k141_18_24 or k141_227_124 | -
Hydrolysis of Leucylleucine in the small intestine for cellular uptake | H2O + Leucylleucine ⇌ 2 L-Leucine | cytosol | 3.4.13 | k141_18_24 or k141_227_124 | -
Aminopeptidase  Ala Thr | L alaninylthreonine + H2O → L-Alanine + L-Threonine | cytosol | - | k141_18_24 or k141_227_124 | -
Aminopeptidase  Ala Trp | L alaninyltryptophan + H2O → L-Alanine + L-Tryptophan | cytosol | - | k141_18_24 or k141_227_124 | -
Aminopeptidase  Gly Gln | L glycinylglutamine + H2O → L-Glutamine + Glycine | cytosol | - | k141_18_24 or k141_227_124 | -
Aminopeptidase  Gly Glu | L glycinylglutamate + H2O → L-Glutamate + Glycine | cytosol | - | k141_18_24 or k141_227_124 | -
Aminopeptidase  Gly Met | L Glycinylmethionine + H2O → Glycine + L-Methionine | cytosol | - | k141_18_24 or k141_227_124 | -
Aminopeptidase  Gly Ser | L glycinylserine + H2O → Glycine + L-Serine | cytosol | - | k141_18_24 or k141_227_124 | -
Aminopeptidase  His Gly | H2O + L histidinylglycine → Glycine + L-Histidine | cytosol | - | k141_18_24 or k141_227_124 | -
Aminopeptidase  His His | H2O + L histidinylhistidine → 2 L-Histidine | cytosol | - | k141_18_24 or k141_227_124 | -
Hydrolysis of glycylycine for uptake | Glycylglycine + H2O → 2 Glycine | cytosol | - | k141_18_24 or k141_227_124 | -
Hydrolysis of glycylphenylalanine | Glycylphenylalanine + H2O → Glycine + L-Phenylalanine | cytosol | 3.4.11.2 | k141_18_24 or k141_227_124 | -